One subsystem of Path2Models BMID000000140468, a genome-scale metabolic model of Shigella sonnei (strain Ss046): 10 reactions and 14 genes.
The model assigns no subsystems; reactions are grouped by the KEGG pathway of their KEGG reaction, so a group may be only a fragment of its pathway. Arrows are two-way because the pipeline did not curate directions.

1. R07765, EC 1.3.1.93
   H(+) + NADH(2-) + (2E)-Octadecenoyl-[acp] ⇌ Octadecanoyl-[acyl-carrier protein] + NAD(+)  (intracellular)
   Genes: SSON_1852

2. R07764, EC 4.2.1.134
   H2O + (2E)-Octadecenoyl-[acp] ⇌ 3-Hydroxyoctadecanoyl-[acp]  (intracellular)
   Genes: SSON_0192

3. R07763, EC 1.1.1.100
   H(+) + 3-Oxostearoyl-[acp] + NADPH ⇌ 3-Hydroxyoctadecanoyl-[acp] + NADP(+)  (intracellular)
   Genes: SSON_1113

4. R07759, EC 1.1.1.-, 1.1.1.211, 1.1.1.330
   H(+) + 3-oxooctadecanoyl-CoA(4-) + NADPH ⇌ 3-hydroxyoctadecanoyl-CoA(4-) + NADP(+)  (intracellular)
   Genes: SSON_1113

5. R07762, EC 2.3.1.179, 2.3.1.199, 2.3.1.41
   CO(2) + 3-Oxostearoyl-[acp] + holo-[acyl-carrier protein] ⇌ carboxyacetyl-[acyl-carrier protein] + palmitoyl-[acyl-carrier protein]  (intracellular)
   Genes: SSON_1115 or SSON_2381

6. R07951, EC 4.2.1.-
   H2O + (2E,6Z,9Z,12Z,15Z,18Z)-Tetracosahexa-2,6,9,12,15,18-enoyl-CoA ⇌ (6Z,9Z,12Z,15Z,18Z)-3-Hydroxytetracosapenta-6,9,12,15,18-enoyl-CoA  (intracellular)
   Genes: SSON_2397 or SSON_4019

7. Palmitoyl-CoA hydrolase, EC 3.1.2.2, 3.1.2.22
   H2O + palmitoyl-CoA ⇌ H(+) + palmitate + CoA  (intracellular)
   Genes: SSON_1913 or SSON_0440 or SSON_0484 or SSON_1356 or MetaCyc_GJJF_685_MONOMER or MetaCyc_GJJF_1909_MONOMER or MetaCyc_GJJF_2320_MONOMER

8. Stearoyl-CoA hydrolase, EC 3.1.2.2, 3.1.2.20
   H2O + stearoyl-CoA(4-) ⇌ H(+) + CoA + stearate  (intracellular)
   Genes: SSON_0440 or SSON_0484

9. Oleoyl-CoA hydrolase, EC 3.1.2.-, 3.1.2.2, 3.1.2.20
   H2O + oleoyl-CoA(4-) ⇌ H(+) + CoA + oleate  (intracellular)
   Genes: SSON_0440 or SSON_0484

10. R07935, EC 4.2.1.-, 4.2.1.74
   H2O + (2E,6Z,9Z,12Z,15Z,18Z,21Z)-Tetracosahepta-2,6,9,12,15,18,21-enoyl- CoA ⇌ (6Z,9Z,12Z,15Z,18Z,21Z)-3-Hydroxytetracosahexa-6,9,12,15,18,21- enoyl-CoA  (intracellular)
   Genes: SSON_2397 or SSON_4019

Genes: SSON_1852, SSON_0192, SSON_1115, SSON_2381, SSON_1113, SSON_2397, SSON_4019, SSON_1913, SSON_0440, SSON_0484, SSON_1356, MetaCyc_GJJF_685_MONOMER, MetaCyc_GJJF_1909_MONOMER, MetaCyc_GJJF_2320_MONOMER

Subsystem: Biosynthesis of unsaturated fatty acids